4-methylphenyl adenosylcobamide biosynthesis from adenosylcobinamide-GDP in an organism or community that the file does not name
Subsystem of C_beijerinckii_791 (DriesClose/Validation-PaRMMoSaHN), a genome-scale metabolic model of an organism or community that the file does not name. It holds 4 reactions and 1 gene.

- H2O + alpha-Ribazole 5'-phosphate → Phosphate + alpha-Ribazole in the cytosol. alpha-ribazole 5-phosphate phosphatase (EC 3.1.3.73), no gene assigned.
- alpha-Ribazole + Adenosylcobinamide-GDP ⇌ H+ + GMP + Calomide in the cytosol. Adenosylcobalamin 5'-phosphate synthase (EC 2.7.8.26), encoded by HFBJIN_07080.
- Adenosylcobinamide-GDP + N1-(5-Phospho-alpha-D-ribosyl)-5-hydroxybenzimidazole → H+ + GMP + Coalpha-[alpha-(5-hydroxybenzimidazolyl)]-Cobeta-adenosylcobamide 5'-phosphate in the cytosol. adenosylcobinamide-GDP ribazoletransferase (EC 2.7.8.26), encoded by HFBJIN_07080.
- H2O + Coalpha-[alpha-(5-hydroxybenzimidazolyl)]-Cobeta-adenosylcobamide 5'-phosphate → Phosphate + Coalpha-[alpha-(5-hydroxybenzimidazolyl)]-Cobeta-adenosylcobamide in the cytosol. adenosylcobalamin/?-ribazole phosphatase (EC 3.1.3.73), no gene assigned.